Reactions with no subsystem in Pseudomonas aeruginosa ATCC 14886
Subsystem of AGORA2 Pseudomonas aeruginosa ATCC 14886, a genome-scale metabolic model of Pseudomonas aeruginosa ATCC 14886, version 2.01. It holds 5 reactions and 4 genes.

1. trans-cinnamate,NADPH:oxygen oxidoreductase (4-hydroxylating)
   trans-Cinnamate + proton + Nicotinamide adenine dinucleotide phosphate - reduced + O2 → trans-4-coumarate + Water + Nicotinamide adenine dinucleotide phosphate  (cytoplasm)
   Genes: WP_003104713.1

2. (5Z,8Z,11Z,14Z,17Z)-eicosapentaenoate delta8,11-delta7,9-isomerase
   timnodonic acid C20:5, n-3 ⇌ (5Z,7E,9E,14Z,17Z)-Eicosapentaenoate  (cytoplasm)
   Genes: WP_003117652.1

3. Delta 1-pyrroline-2-carboxylate reductase, reversible
   Nicotinamide adenine dinucleotide + L-proline ⇌ 1-pyrroline-2-carboxylate + 2 proton + Nicotinamide adenine dinucleotide - reduced  (cytoplasm)
   Genes: 1163392.3.4240.peg or 1163392.3.4241.peg

4. trans-cinnamate,NADPH:oxygen oxidoreductase (4-hydroxylating)
   Cinnamoyl-CoA + Nicotinamide adenine dinucleotide phosphate - reduced + O2 → 4-coumaroyl-CoA(4-) + Water + Nicotinamide adenine dinucleotide phosphate  (cytoplasm)
   Genes: WP_003104713.1

5. bio1
   0.0079397 10-Formyltetrahydrofolate + 0.0079397 2-Demethylmenaquinone 8 + 0.0079397 5-Methyltetrahydrofolate + 0.0079397 acyl carrier protein + 0.0018061 Peptidoglycan polymer (n subunits) + 0.0079397 Adenosylcobalamin + 0.26756 L-alanine + 0.0079397 S-Adenosyl-L-methionine + 0.1934 L-arginine + 0.14833 L-asparagine + 0.14833 L-aspartate + 41.2914 ATP + 0.0079397 calcium(2+) + 0.0079397 Chloride + 0.0085871 cardiolipin (tetraoctadecanoyl, n-C18:0) + 0.0085871 cardiolipin (14-methyl-hexadecanoyl, anteiso-C17) + 0.0085871 cardiolipin (15-methyl-hexadecanoyl, iso-C17) + 0.0079397 Coenzyme A + 0.0079397 Co2+ + 0.025039 core oligosaccharide lipid A + 0.026124 CTP + 0.0079397 Cu2+ + 0.056954 L-cysteine + 0.0090279 dATP + 0.017841 dCTP + 0.017841 dGTP + DNA replication + 0.02504 dTDP-L-rhamnose + 0.0090279 dTTP + 0.0079397 Flavin adenine dinucleotide oxidized + 0.0079397 Fe2+ + 0.0079397 Fe3+ + 0.261 L-glutamine + 0.261 L-glutamate + 0.40933 Glycine + 0.0079397 Reduced glutathione + 0.042403 GTP + 41.257 proton + 0.081948 L-histidine + 0.27043 L-isoleucine + 0.0079397 potassium + 0.02504 KDO(2)-lipid IV(A) with laurate + 0.34746 L-leucine + 0.3237 L-lysine + 0.1135 L-methionine + 0.0079397 magnesium + 0.0079397 Mn2+ + 0.0079397 Menaquinone 8 + 0.0079397 Nicotinamide adenine dinucleotide + 0.0079397 Nicotinamide adenine dinucleotide phosphate + 0.0085871 phosphatidylethanolamine (dioctadecanoyl, n-C18:0) + 0.0085871 Phosphatidylethanolamine (14-methyl-hexadecanoyl, anteiso-C17) + 0.0085871 Phosphatidylethanolamine (15-methyl-hexadecanoyl, iso-C17) + 0.0085871 Phosphatidylglycerol (dioctadecanoyl, n-C18:0) + 0.0085871 Phosphatidylglycerol (14-methyl-hexadecanoyl, anteiso-C17) + 0.0085871 Phosphatidylglycerol (15-methyl-hexadecanoyl, iso-C17) + 0.17619 L-phenylalanine + 0.0079397 Protoheme + 0.16103 L-proline + Protein biosynthesis + 0.0079397 Putrescine + 0.0079397 Pyridoxal 5-phosphate + 0.0079397 Ubiquinone-8 + 0.0079397 Riboflavin + RNA transcription + 0.21675 L-serine + 0.0079397 Siroheme + 0.0079397 sulfate + 0.0079397 Spermidine + 0.0079397 5,6,7,8-Tetrahydrofolate + 0.0079397 Thiamine diphosphate + 0.18684 L-threonine + 0.054496 L-tryptophan + 0.11104 L-tyrosine + 0.0018061 Undecaprenyl diphosphate + 0.028225 UTP + 0.30772 L-valine + 0.0079397 Zinc → 0.0072242 Peptidoglycan polymer (n-1 subunits) + 41.257 ADP + 0.0079397 apoprotein + Produced biomass + 0.0079397 Cobinamide + 0.0079397 5,6-Dimethylbenzimidazole + 45.354 Water + 41.2491 hydrogenphosphate + 0.18488 Diphosphate  (cytoplasm)

Genes: WP_003104713.1, WP_003117652.1, 1163392.3.4240.peg, 1163392.3.4241.peg